Transport [c, er] in Saccharomyces cerevisiae S288C
Subsystem of Model Exported from COBRA Toolbox (hongzhonglu/yeast_GEM_multi_omics_analysis), a genome-scale metabolic model of Saccharomyces cerevisiae S288C. It holds 27 reactions and 3 genes.

- 1D-myo-inositol 1-phosphate (s_0127) ⇌ 1D-myo-inositol 1-phosphate (s_0126) in the cytoplasm. 1D-myo-inositol 1-phosphate transport, no gene assigned.
- ADP (s_0394) ⇌ ADP (s_0395) in the cytoplasm. ADP transport, no gene assigned.
- ATP (s_0434) ⇌ ATP (s_0435) in the cytoplasm. ATP transport, no gene assigned.
- CO2 (s_0456) ⇌ CO2 (s_0457) in the cytoplasm. CO2 transport, no gene assigned.
- CoA (s_0529) ⇌ CoA (s_0530) in the cytoplasm. coenzyme A transport, no gene assigned.
- dolichyl phosphate (s_0645) ⇌ dolichyl phosphate (s_0646) in the cytoplasm. dolichol phosphate transport, no gene assigned.
- ergosta-5,7,22,24(28)-tetraen-3beta-ol (s_0662) ⇌ ergosta-5,7,22,24(28)-tetraen-3beta-ol (s_0663) in the cytoplasm. ergosta-5,6,22,24,(28)-tetraen-3beta-ol transport, no gene assigned.
- ergosterol (s_0667) ⇌ ergosterol (s_0666) in the cytoplasm. ergosterol transport, no gene assigned.
- H+ (s_0794) ⇌ H+ (s_0795) in the cytoplasm. H+ diffusion, no gene assigned.
- hexacosanoyl-CoA (s_0816) ⇌ hexacosanoyl-CoA (s_0817) in the cytoplasm. hexacosanoyl-CoA transport, no gene assigned.
- mannan (s_1107) ⇌ mannan (s_1108) in the cytoplasm. mannan transport, no gene assigned.
- NADP(+) (s_1207) ⇌ NADP(+) (s_1208) in the cytoplasm. NADP(+) transport, no gene assigned.
- NADPH (s_1212) ⇌ NADPH (s_1213) in the cytoplasm. NADPH transport, no gene assigned.
- oxygen (s_1275) ⇌ oxygen (s_1276) in the cytoplasm. O2 transport, no gene assigned.
- palmitoyl-CoA (s_1302) ⇌ palmitoyl-CoA (s_1303) in the cytoplasm. palmitoyl-CoA transport, no gene assigned.
- squalene (s_1447) ⇌ squalene (s_1448) in the cytoplasm. squalene transport, no gene assigned.
- (S)-2,3-epoxysqualene (s_0038) ⇌ (S)-2,3-epoxysqualene (s_0037) in the cytoplasm. squalene-2,3-epoxide transport, no gene assigned.
- tetracosanoyl-CoA (s_1479) ⇌ tetracosanoyl-CoA (s_1480) in the cytoplasm. tetracosanoyl-CoA transport, no gene assigned.
- H2O (s_0803) ⇌ H2O (s_0804) in the cytoplasm. water diffusion, encoded by AQY2 or AQY1.
- long-chain base backbone (s_3726) → long-chain base backbone (s_3727) in the cytoplasm. long-chain base transport, no gene assigned. pseudo-reaction part of the SLIMEr formalism (PR #112); units in mg/gDWh
- long-chain base phosphate backbone (s_3728) → long-chain base phosphate backbone (s_3729) in the cytoplasm. long-chain base phosphate transport, no gene assigned. pseudo-reaction part of the SLIMEr formalism (PR #112); units in mg/gDWh
- ATP + H2O + Mn(2+) ⇌ ADP + H+ + phosphate + Mn(2+) in the cytoplasm. Manganese-transporting ATPase 1 (EC 3.6.3.-), encoded by SPF1. added after new annotation (PR #142)
- acetate (s_0362) ⇌ acetate (s_0363) in the cytoplasm. acetate transport, no gene assigned.
- H+ (s_0794) + O-phosphoethanolamine (s_1239) ⇌ H+ (s_0795) + O-phosphoethanolamine (s_1240) in the cytoplasm. O-phosphoethanolamine transport, no gene assigned.
- UMP (s_1545) ⇌ UMP (s_3781) in the cytoplasm. UMP transport, no gene assigned.
- glutathione (s_0750) ⇌ glutathione (s_3831) in the cytoplasm. glutathione transport, no gene assigned.
- UDP-D-glucose (s_1543) ⇌ UDP-D-glucose (s_4015) in the cytoplasm. UDP-D-glucose transport, no gene assigned.